# De Novo Triacylglycerol Biosynthesis TG(20:3(5Z,8Z,11Z)/20:3(5Z,8Z,11Z)/20:2(11Z,14Z)) (SMP0141310)

Organism: Mus musculus
Category: Metabolite Pathway / Metabolic

## Summary
A triglyceride (TG, triacylglycerol, TAG, or triacylglyceride) is an ester derived from glycerol and three fatty acids. Triglycerides are the main constituents of body fat in humans and other animals, as well as vegetable fat. They are also present in the blood to enable the bidirectional transference of adipose fat and blood glucose from the liver, and are a major component of human skin oils. (Wikipedia) De novo biosynthesis of triglycerides is also known as the phosphatidic acid pathway, and it is mainly associated with the liver and adipose tissue. All membrane-localized enzymes are coloured dark green in the image. First, dihydroxyacetone phosphate (or glycerone phosphate) from glycolysis is used by the cytosolic enzyme glycerol-3-phosphate dehydrogenase [NAD(+)] to synthesize sn-glycerol 3-phosphate. Second, the mitochondrial outer membrane enzyme glycerol-3-phosphate acyltransferase esterifies an acyl-group to the sn-1 position of sn-glycerol 3-phosphate to form 1-acyl-sn-glycerol 3-phosphate (lysophosphatidic acid or LPA). The next three steps are localized to the endoplasmic reticulum membrane. The enzyme 1-acyl-sn-glycerol-3-phosphate acyltransferase converts LPA into phosphatidic acid (1,2-diacyl-sn-glycerol 3-phosphate) by esterifying an acyl-group to the sn-2 position of the glycerol backbone. Next, magnesium-dependent phosphatidate phosphatase catalyzes the conversion of phosphatidic acid into diacylglycerol. Last, the enzyme diacylglycerol O-acyltransferase synthesizes triacylglycerol from diacylglycerol and a fatty acyl-CoA.

## Reactions among these elements
1. Dihydroxyacetone phosphate + NADH => Glycerol 3-phosphate + NAD; enzyme: Glycerol-3-phosphate dehydrogenase [NAD(+)], cytoplasmic (Gpd1)
2. Meadoyl-CoA + Glycerol 3-phosphate => Coenzyme A + LysoPA(20:3(5Z,8Z,11Z)/0:0); enzyme: Glycerol-3-phosphate acyltransferase (Gpam)
3. LysoPA(20:3(5Z,8Z,11Z)/0:0) + Meadoyl-CoA => Coenzyme A + PA(20:3(5Z,8Z,11Z)/20:3(5Z,8Z,11Z)); enzyme: 1-Acyl-sn-glycerol-3-phosphate acyltransferase (Agpat2)
4. PA(20:3(5Z,8Z,11Z)/20:3(5Z,8Z,11Z)) + Water => DG(20:3(5Z,8Z,11Z)/20:3(5Z,8Z,11Z)/0:0) + Phosphate; enzyme: Phosphatidate phosphatase (Lpin1)
5. DG(20:3(5Z,8Z,11Z)/20:3(5Z,8Z,11Z)/0:0) + Eicosadienoyl-CoA => TG(20:3(5Z,8Z,11Z)/20:3(5Z,8Z,11Z)/20:2(11Z,14Z)) + Coenzyme A; enzyme: Diacylglycerol O-acyltransferase

## Proteins
Glycerol-3-phosphate dehydrogenase [NAD(+)], cytoplasmic (Gpd1, P13707); Glycerol-3-phosphate dehydrogenase [NAD(+)], cytoplasmic (Gpd1, Q5DTS5); Glycerol-3-phosphate acyltransferase; 1-acyl-sn-glycerol-3-phosphate acyltransferase

## Genes in the diagram
Gpam, Agpat1, Lpin1, Dgat1

## Metabolites
Coenzyme A; DG(20:3(5Z,8Z,11Z)/20:3(5Z,8Z,11Z)/0:0); Dihydroxyacetone phosphate; Eicosadienoyl-CoA; Glycerol 3-phosphate; Hydrogen Ion; LysoPA(20:3(5Z,8Z,11Z)/0:0); Meadoyl-CoA; NAD; NADH; PA(20:3(5Z,8Z,11Z)/20:3(5Z,8Z,11Z)); Phosphate; TG(20:3(5Z,8Z,11Z)/20:3(5Z,8Z,11Z)/20:2(11Z,14Z)); Water

## References
PMID 3027100, PMID 3755721, PMID 3015943, PMID 1721057, PMID 16682971, PMID 16141072, PMID 9299423, PMID 14656967, PMID 15367102, PMID 11792863, PMID 11138012, PMID 9789033